# Ubiquinone and other terpenoid-quinone biosynthesis - Acidipropionibacterium acidipropionici CGMCC 1.2230
KEGG pathway aaci00130
Organism: Acidipropionibacterium acidipropionici CGMCC 1.2230 (Prokaryotes > Bacteria > Actinomycetota > Acidipropionibacterium)
Derived from the reference map by orthology, which does not show that the pathway is active here.
Class: Metabolism > Metabolism of cofactors and vitamins

Ubiquinone (UQ), also called coenzyme Q, and plastoquinone (PQ) are electron carriers in oxidative phosphorylation and photosynthesis, respectively. The quinoid nucleus of ubiquinone is derived from the shikimate pathway; 4-hydroxybenzoate is directly formed from chorismate in bacteria, while it can be formed from either chorismate or tyrosine in yeast. The following biosynthesis of terpenoid moiety involves reactions of prenylation, decarboxylation, and three hydroxylations alternating with three methylations. The order of these reactions are somewhat different between bacteria and yeast. Phylloquinone (vitamin K1), menaquinone (vitamin K2), and tocopherol (vitamin E) are fat-soluble vitamins. Phylloquinone is a compound present in all photosynthetic plants serving as a cofactor for photosystem I-mediated electron transport. Menaquinone is an obligatory component of the electron-transfer pathway in bacteria.

## Menaquinone biosynthesis, chorismate (+ polyprenyl-PP) => menaquinol (module M00116, partly present)
1. Chorismate <=> Isochorismate (R01717, EC 5.4.4.2). Catalysed by menaquinone-specific isochorismate synthase: ASQ49_08820, ASQ49_14265.
2. Isochorismate => 2-Succinyl-5-enolpyruvyl-6-hydroxy-3-cyclohexene-1-carboxylate. Isochorismate + 2-Oxoglutarate <=> 2-Succinyl-5-enolpyruvyl-6-hydroxy-3-cyclohexene-1-carboxylate + CO2 (R08165, EC 2.2.1.9). Catalysed by 2-succinyl-5-enolpyruvyl-6-hydroxy-3-cyclohexene-1-carboxylate synthase: ASQ49_14270.
3. 2-Succinyl-5-enolpyruvyl-6-hydroxy-3-cyclohexene-1-carboxylate => (1R,6R)-6-Hydroxy-2-succinylcyclohexa-2,4-diene-1-carboxylate. Reaction R08166. No gene is listed for this step.
4. (1R,6R)-6-Hydroxy-2-succinylcyclohexa-2,4-diene-1-carboxylate => 2-Succinylbenzoate. 2-Succinylbenzoate + H2O <=> (1R,6R)-6-Hydroxy-2-succinylcyclohexa-2,4-diene-1-carboxylate (R04031, EC 4.2.1.113). Catalysed by o-succinylbenzoate synthase: ASQ49_03550, ASQ49_14275.
5. 2-Succinylbenzoate => 2-Succinylbenzoyl-CoA. ATP + 2-Succinylbenzoate + CoA <=> AMP + Diphosphate + 2-Succinylbenzoyl-CoA (R04030, EC 6.2.1.26). Catalysed by o-succinylbenzoate---CoA ligase: ASQ49_14260.
6. 2-Succinylbenzoyl-CoA <=> 1,4-Dihydroxy-2-naphthoyl-CoA. 2-Succinylbenzoyl-CoA <=> 1,4-Dihydroxy-2-naphthoyl-CoA + H2O (R07263, EC 4.1.3.36). Catalysed by naphthoate synthase: ASQ49_14255.
7. 1,4-Dihydroxy-2-naphthoyl-CoA => 1,4-Dihydroxy-2-naphthoate. Reaction R07262. No gene is listed for this step.
8. 1,4-Dihydroxy-2-naphthoate + all-trans-Polyprenyl diphosphate => Demethylmenaquinol. all-trans-Polyprenyl diphosphate + 1,4-Dihydroxy-2-naphthoate <=> Demethylmenaquinol + Diphosphate + CO2 (R10757, EC 2.5.1.74). Catalysed by 1,4-dihydroxy-2-naphthoate polyprenyltransferase: ASQ49_08775.
9. Demethylmenaquinol => Menaquinol. Demethylmenaquinol + S-Adenosyl-L-methionine <=> Menaquinol + S-Adenosyl-L-homocysteine (R09736, EC 2.1.1.163). Catalysed by demethylmenaquinone methyltransferase / 2-methoxy-6-polyprenyl-1,4-benzoquinol methylase: ASQ49_08795.

## Further reactions
  2-Methoxy-6-all-trans-polyprenyl-1,4-benzoquinol => 5-Methoxy-2-methyl-3-(all-trans-polyprenyl)benzene-1,4-diol. S-Adenosyl-L-methionine + 2-Methoxy-6-all-trans-polyprenyl-1,4-benzoquinol <=> S-Adenosyl-L-homocysteine + 5-Methoxy-2-methyl-3-(all-trans-polyprenyl)benzene-1,4-diol (R09737, EC 2.1.1.201). Catalysed by demethylmenaquinone methyltransferase / 2-methoxy-6-polyprenyl-1,4-benzoquinol methylase: ASQ49_08795.
  Phylloquinone => Phylloquinol. Phylloquinone + NADH + H+ <=> Phylloquinol + NAD+ (R03816, EC 1.6.5.2). Catalysed by NAD(P)H dehydrogenase (quinone): ASQ49_01065.
  Menaquinone => Menaquinol. Menaquinone + H+ + NADH <=> Menaquinol + NAD+ (R02964, EC 1.6.5.2). Catalysed by NAD(P)H dehydrogenase (quinone): ASQ49_01065.
  2-Polyprenyl-6-methoxy-1,4-benzoquinone + S-Adenosyl-L-methionine <=> 2-Polyprenyl-3-methyl-6-methoxy-1,4-benzoquinone + S-Adenosyl-L-homocysteine (R08774). Catalysed by demethylmenaquinone methyltransferase / 2-methoxy-6-polyprenyl-1,4-benzoquinol methylase: ASQ49_08795.
